Pathway: Metabolic pathways - Paramormyrops kingsleyae (part 10 of 14)
KEGG pathway pki01100
Organism: Paramormyrops kingsleyae (Eukaryotes > Animals > Fishes > other Teleostei)
Derived from the reference map by orthology, which does not show that the pathway is active here.

[Further reactions]
* (GlcNAc)3 (Man)3 (Asn)1 <=> (GlcNAc)3 (LFuc)1 (Man)3 (Asn)1. GDP-L-fucose + G00014 <=> GDP + G10770 (R09319, EC 2.4.1.68). Catalysed by glycoprotein 6-alpha-L-fucosyltransferase: fut8b, fut8a.
* (Gal)1 (GlcNAc)3 (LFuc)1 (Man)3 (Asn)1 <=> (Gal)1 (GlcNAc)2 (LFuc)1 (Man)3 (Asn)1. G13057 + H2O <=> N-Acetyl-D-glucosamine + G13058 (R09323, EC 3.2.1.52). Catalysed by hexosaminidase: 111849357, hexd (111856693).
* Indole-3-acetaldehyde <=> Indole-3-acetate. Indole-3-acetaldehyde + NAD+ + H2O <=> Indole-3-acetate + NADH + H+ (R02678, EC 1.2.1.3). Catalysed by aldehyde dehydrogenase (NAD+): aldh16a1, aldh2, 111852947, 111860935, 111861188; aldehyde dehydrogenase family 9 member A1: aldh9a1; aldehyde dehydrogenase family 7 member A1: aldh7a1.
* L-Tryptophan <=> Indolepyruvate. L-Tryptophan + H2O + Oxygen <=> Indolepyruvate + Ammonia + Hydrogen peroxide (R00677, EC 1.4.3.2). Catalysed by L-amino-acid oxidase: il4i1.
* 3,4-Dihydroxyphenylacetaldehyde <=> 3,4-Dihydroxyphenylacetate. 3,4-Dihydroxyphenylacetaldehyde + NAD+ + H2O <=> 3,4-Dihydroxyphenylacetate + NADH + H+ (R03300, EC 1.2.1.5). Catalysed by aldehyde dehydrogenase (NAD(P)+): aldh3b1, aldh3b4.
* 3,4-Dihydroxyphenylacetaldehyde <=> 3,4-Dihydroxyphenylacetate. 3,4-Dihydroxyphenylacetaldehyde + NADP+ + H2O <=> 3,4-Dihydroxyphenylacetate + NADPH + H+ (R03302, EC 1.2.1.5). Catalysed by aldehyde dehydrogenase (NAD(P)+): aldh3b1, aldh3b4.
* L-Formylkynurenine <=> Formylanthranilate. L-Formylkynurenine + H2O <=> Formylanthranilate + L-Alanine (R03936, EC 3.7.1.3). Catalysed by kynureninase: kynu.
* Formylanthranilate <=> Anthranilate. Formylanthranilate + H2O <=> Formate + Anthranilate (R00988, EC 3.5.1.9). Catalysed by arylformamidase: afmid.
* Anthranilate <=> L-Kynurenine. L-Kynurenine + H2O <=> Anthranilate + L-Alanine (R00987, EC 3.7.1.3). Catalysed by kynureninase: kynu.
* L-Kynurenine <=> 4-(2-Aminophenyl)-2,4-dioxobutanoate. L-Kynurenine + 2-Oxoglutarate <=> 4-(2-Aminophenyl)-2,4-dioxobutanoate + L-Glutamate (R01956, EC 2.6.1.7). Catalysed by kynurenine---oxoglutarate transaminase / cysteine-S-conjugate beta-lyase / glutamine---phenylpyruvate transaminase: kyat1, kyat3; kynurenine/2-aminoadipate aminotransferase: aadat.
* 3-Hydroxyanthranilate <=> Cinnavalininate. 2 3-Hydroxyanthranilate + 4 Oxygen <=> Cinnavalininate + 2 Superoxide + 2 Hydrogen peroxide + 2 H+ (R02670, EC 1.11.1.6). Catalysed by catalase: cat.
* Nicotinamide <=> 1-Methylnicotinamide. S-Adenosyl-L-methionine + Nicotinamide + H+ <=> S-Adenosyl-L-homocysteine + 1-Methylnicotinamide (R01269, EC 2.1.1.1). Catalysed by nicotinamide N-methyltransferase: 111840573, 111851351.
* 1-Methylnicotinamide <=> N1-Methyl-4-pyridone-5-carboxamide. 1-Methylnicotinamide + Oxygen + H2O <=> N1-Methyl-4-pyridone-5-carboxamide + Hydrogen peroxide + H+ (R04085, EC 1.2.3.1). Catalysed by aldehyde oxidase: aox6.
* 1-Methylnicotinamide <=> N1-Methyl-2-pyridone-5-carboxamide. 1-Methylnicotinamide + Oxygen + H2O <=> N1-Methyl-2-pyridone-5-carboxamide + Hydrogen peroxide + H+ (R08408, EC 1.2.3.1). Catalysed by aldehyde oxidase: aox6.
* Nicotinate D-ribonucleotide <=> Deamino-NAD+. Deamino-NAD+ + H2O <=> AMP + Nicotinate D-ribonucleotide (R03004, EC 3.6.1.22, 3.6.1.9). Catalysed by ectonucleotide pyrophosphatase/phosphodiesterase family member 1/3: 111852426, enpp1; NAD+ diphosphatase: nudt13 (111853770), nudt12 (111856518).
* Nicotinate D-ribonucleotide <=> Nicotinate D-ribonucleoside. Nicotinate D-ribonucleotide + H2O <=> Nicotinate D-ribonucleoside + Orthophosphate (R03346, EC 3.1.3.5). Catalysed by 5'-nucleotidase: nt5c1ba, 111836750, nt5c2, nt5c2l1, nt5c1aa, 111858463, 111859462, nt5m; 5'-nucleotidase: nt5e.
* Nicotinate D-ribonucleoside <=> Nicotinate. Nicotinate D-ribonucleoside + Orthophosphate <=> Nicotinate + alpha-D-Ribose 1-phosphate + H+ (R02295, EC 2.4.2.1). Catalysed by purine-nucleoside phosphorylase: 111833155, 111846289, 111851837, pnp4a.
* Nicotinate D-ribonucleotide <=> Nicotinate D-ribonucleoside. Nicotinate D-ribonucleotide + ADP <=> Nicotinate D-ribonucleoside + ATP (R03347, EC 2.7.1.173). Catalysed by nicotinamide/nicotinate riboside kinase: 111839392, 111844945, 111846651, mibp (111860309).
* NAD+ <=> Nicotinamide. NAD+ + H2O <=> Nicotinamide + ADP-ribose (R00102, EC 3.2.2.6). Catalysed by ADP-ribosyl cyclase 1: 111850018, 111850115; NAD(+) hydrolase SARM1: sarm1 (111860505).
* NAD+ <=> NADP+. ATP + NAD+ <=> ADP + NADP+ (R00104, EC 2.7.1.23). Catalysed by NAD+ kinase: nadka (111834384), nadk2 (111842009), nadkb (111850483).
* NAD+ <=> Nicotinamide. NAD+ + Histone N6-acetyl-L-lysine + H2O <=> Nicotinamide + Histone-L-lysine + O-Acetyl-ADP-ribose + H+ (R10633, EC 2.3.1.286). Catalysed by NAD-dependent protein deacetylase sirtuin 1: sirt1 (111855069); NAD-dependent protein deacetylase sirtuin 2: sirt2 (111844087); NAD-dependent protein deacetylase sirtuin 3: 111838705, sirt3 (111859490); NAD-dependent protein deacetylase/lipoamidase sirtuin 4: sirt4 (111856552); NAD-dependent protein deacetylase sirtuin 5: 111845831, sirt5 (111850102); NAD-dependent protein deacetylase sirtuin 6: sirt6 (111836562); NAD-dependent protein deacetylase sirtuin 7: sirt7 (111846584).
* NAD+ <=> Nicotinamide. NAD+ + Protein N6-acetyl-L-lysine + H2O <=> Nicotinamide + Protein lysine + O-Acetyl-ADP-ribose + H+ (R10634, EC 2.3.1.286). Catalysed by NAD-dependent protein deacetylase sirtuin 1: sirt1; NAD-dependent protein deacetylase sirtuin 2: sirt2; NAD-dependent protein deacetylase sirtuin 3: 111838705, sirt3; NAD-dependent protein deacetylase/lipoamidase sirtuin 4: sirt4; NAD-dependent protein deacetylase sirtuin 5: 111845831, sirt5; NAD-dependent protein deacetylase sirtuin 6: sirt6; NAD-dependent protein deacetylase sirtuin 7: sirt7.
* NAD+ <=> NADP+. NADPH + NAD+ + H+ <=> NADP+ + NADH + H+ (R13176, EC 7.1.1.1). Catalysed by proton-translocating NAD(P)+ transhydrogenase: nnt (111842184), 111845011.
* dGDP <=> dGTP. dGTP + Pyruvate <=> dGDP + Phosphoenolpyruvate (R01858, EC 2.7.1.40). Catalysed by pyruvate kinase: pkma, pklr.
* dGDP <=> dGMP. ATP + dGMP <=> ADP + dGDP (R02090, EC 2.7.4.8). Catalysed by guanylate kinase: guk1a, guk1b.
* dCDP <=> dCMP. ATP + dCMP <=> ADP + dCDP (R01665, EC 2.7.4.14). Catalysed by UMP-CMP kinase: cmpk1, 111860341; UMP-CMP kinase 2, mitochondrial: cmpk2.
* dCDP <=> dCMP. dCDP + H2O <=> dCMP + Orthophosphate (R01667, EC 3.6.1.12). Catalysed by dCTP diphosphatase: dctpp1.
* Links Enzyme N6-(lipoyl)lysine + 4-Methyl-2-oxopentanoate and [Dihydrolipoyllysine-residue (2-methylpropanoyl)transferase] S-(3-methylbutanoyl)dihydrolipoyllysine. 4-Methyl-2-oxopentanoate + Enzyme N6-(lipoyl)lysine <=> [Dihydrolipoyllysine-residue (2-methylpropanoyl)transferase] S-(3-methylbutanoyl)dihydrolipoyllysine + CO2 (R01702, EC 1.2.4.4). Catalysed by 2-oxoisovalerate dehydrogenase E1 component subunit alpha: 111837928, bckdha, 111841457; 2-oxoisovalerate dehydrogenase E1 component subunit beta: bckdhb.
* L-Arginine <=> N(omega)-Hydroxyarginine. L-Arginine + Oxygen + NADPH + H+ <=> N(omega)-Hydroxyarginine + NADP+ + H2O (R00558, EC 1.14.13.39). Catalysed by nitric-oxide synthase, brain: 111851114, nos1 (111852748); nitric-oxide synthase, inducible: nos2b (111856407).
* N(omega)-Hydroxyarginine <=> Nitric oxide. NADPH + 2 N(omega)-Hydroxyarginine + 2 Oxygen + H+ <=> NADP+ + 2 Nitric oxide + 2 L-Citrulline + 2 H2O (R00111, EC 1.14.13.39). Catalysed by nitric-oxide synthase, brain: 111851114, nos1; nitric-oxide synthase, inducible: nos2b.
* 4-Guanidinobutanoate <=> 4-Aminobutanoate. L-Arginine + 4-Aminobutanoate <=> L-Ornithine + 4-Guanidinobutanoate (R01989, EC 2.1.4.1). Catalysed by glycine amidinotransferase: gatm.
* 4-Aminobutanoate <=> Homocarnosine. Homocarnosine + H2O <=> 4-Aminobutanoate + L-Histidine (R01992, EC 3.4.13.18, 3.4.13.20). Catalysed by beta-Ala-His dipeptidase: cndp1, 111844287; cytosolic nonspecific dipeptidase: cndp2.
* 4-Guanidinobutanoate <=> 4-Aminobutanoate. 4-Guanidinobutanoate + H2O <=> 4-Aminobutanoate + Urea (R01990, EC 3.5.3.7). Catalysed by taurocyamine/4-guanidinobutanoate/3-guanidinopropanoate hydrolase: agmat (111855766).
* D-Arginine <=> 5-Guanidino-2-oxopentanoate. D-Arginine + H2O + Oxygen <=> 5-Guanidino-2-oxopentanoate + Ammonia + Hydrogen peroxide (R02923, EC 1.4.3.3). Catalysed by D-amino-acid oxidase: dao.
* L-Citrulline <=> L-Arginine. 2 L-Arginine + 4 Oxygen + 3 NADPH + 3 H+ <=> 2 Nitric oxide + 2 L-Citrulline + 3 NADP+ + 4 H2O (R00557, EC 1.14.13.39). Catalysed by nitric-oxide synthase, brain: 111851114, nos1; nitric-oxide synthase, inducible: nos2b.
* Pyridoxal phosphate <=> Pyridoxamine phosphate. Pyridoxamine phosphate + H2O + Oxygen <=> Pyridoxal phosphate + Ammonia + Hydrogen peroxide (R00277, EC 1.4.3.5). Catalysed by pyridoxamine 5'-phosphate oxidase: pnpo.
* Pyridoxamine phosphate <=> Pyridoxamine. ATP + Pyridoxamine <=> ADP + Pyridoxamine phosphate (R02493, EC 2.7.1.35). Catalysed by pyridoxine kinase: pdxk.
* Pyridoxamine phosphate <=> Pyridoxamine. Pyridoxamine + Orthophosphate <=> Pyridoxamine phosphate + H2O (R02494, EC 3.1.3.74). Catalysed by pyridoxal phosphatase: pdxp; pyridoxal phosphate phosphatase PHOSPHO2: phospho2.
* D-Gluconic acid <=> D-Glucono-1,5-lactone. D-Glucono-1,5-lactone + H2O <=> D-Gluconic acid (R01519, EC 3.1.1.17). Catalysed by gluconolactonase: rgn.
* D-Gluconic acid <=> 6-Phospho-D-gluconate. ATP + D-Gluconic acid <=> ADP + 6-Phospho-D-gluconate (R01737, EC 2.7.1.12). Catalysed by gluconokinase: idnk (111839236).
* Tryptamine <=> Indole-3-acetaldehyde. Tryptamine + H2O + Oxygen <=> Indole-3-acetaldehyde + Ammonia + Hydrogen peroxide (R02173, EC 1.4.3.22, 1.4.3.4). Catalysed by monoamine oxidase: 111833215, maoa, 111859861; diamine oxidase: aoc1 (111840061).
* Pregnenolone <=> 3beta-Hydroxypregn-5-en-20-one sulfate. Pregnenolone + Sulfate <=> 3beta-Hydroxypregn-5-en-20-one sulfate + H2O (R08942, EC 3.1.6.2). Catalysed by steryl-sulfatase: sts.
* Pregnenolone <=> 3beta-Hydroxypregn-5-en-20-one sulfate. Pregnenolone + 3'-Phosphoadenylyl sulfate <=> 3beta-Hydroxypregn-5-en-20-one sulfate + Adenosine 3',5'-bisphosphate (R08978, EC 2.8.2.2). Catalysed by alcohol sulfotransferase: sult2st3, 111848628, 111848629.
* 17alpha-Hydroxyprogesterone <=> Androstenedione. 17alpha-Hydroxyprogesterone + [Reduced NADPH---hemoprotein reductase] + Oxygen <=> Androstenedione + Acetate + [Oxidized NADPH---hemoprotein reductase] + H2O (R08518, EC 1.14.14.32). Catalysed by steroid 17alpha-monooxygenase / 17alpha-hydroxyprogesterone deacetylase: cyp17a1, cyp17a2.
* Androstenedione <=> 11beta-Hydroxyandrost-4-ene-3,17-dione. 2 Reduced adrenal ferredoxin + Androstenedione + Oxygen + 2 H+ <=> 11beta-Hydroxyandrost-4-ene-3,17-dione + 2 Oxidized adrenal ferredoxin + H2O (R02725, EC 1.14.15.4). Catalysed by steroid 11beta-monooxygenase: cyp11c1.
* 11beta-Hydroxyandrost-4-ene-3,17-dione <=> Adrenosterone. 11beta-Hydroxyandrost-4-ene-3,17-dione + NADP+ <=> Adrenosterone + NADPH + H+ (R04758, EC 1.1.1.146). Catalysed by corticosteroid 11-beta-dehydrogenase isozyme 1: hsd11b1l.
* Androstenedione <=> 5alpha-Androstane-3,17-dione. 5alpha-Androstane-3,17-dione + NADP+ <=> Androstenedione + NADPH + H+ (R10242, EC 1.3.1.22). Catalysed by 3-oxo-5-alpha-steroid 4-dehydrogenase 1: srd5a1; 3-oxo-5-alpha-steroid 4-dehydrogenase 2: 111835705, 111838099; 3-oxo-5-alpha-steroid 4-dehydrogenase 3 / polyprenol reductase: srd5a3.
* 5alpha-Androstane-3,17-dione <=> Dihydrotestosterone. 5alpha-Androstane-3,17-dione + NADPH + H+ <=> Dihydrotestosterone + NADP+ (R13220, EC 1.1.1.64). Catalysed by testosterone 17beta-dehydrogenase (NADP+): hsd17b3.
* Androsterone <=> Androsterone glucuronide. Androsterone + UDP-glucuronate <=> Androsterone glucuronide + UDP (R02478, EC 2.4.1.17). Catalysed by glucuronosyltransferase: 111839405, 111839406, 111839733, 111841104, 111841106, 111858344.
* Progesterone <=> 5beta-Pregnane-3,20-dione. 5beta-Pregnane-3,20-dione + Acceptor <=> Progesterone + Reduced acceptor (R02215, EC 1.3.99.6). Catalysed by 3-oxo-5-beta-steroid 4-dehydrogenase: akr1d1.
* Progesterone <=> 11beta-Hydroxyprogesterone. Progesterone + 2 Reduced ferredoxin + Oxygen + 2 H+ <=> 11beta-Hydroxyprogesterone + 2 Oxidized ferredoxin + H2O (R02218, EC 1.14.15.4). Catalysed by steroid 11beta-monooxygenase: cyp11c1.
* 11beta-Hydroxyprogesterone <=> Corticosterone. 11beta-Hydroxyprogesterone + [Reduced NADPH---hemoprotein reductase] + Oxygen <=> Corticosterone + [Oxidized NADPH---hemoprotein reductase] + H2O (R03849, EC 1.14.14.16). Catalysed by steroid 21-monooxygenase: cyp21a2.
* Progesterone <=> 5beta-Pregnane-3,20-dione. Progesterone + NADPH + H+ <=> 5beta-Pregnane-3,20-dione + NADP+ (R02219, EC 1.3.1.3). Catalysed by 3-oxo-5-beta-steroid 4-dehydrogenase: akr1d1.
* Dehydroepiandrosterone <=> Dehydroepiandrosterone sulfate. Dehydroepiandrosterone sulfate + H2O <=> Dehydroepiandrosterone + Sulfate (R03404, EC 3.1.6.2). Catalysed by steryl-sulfatase: sts.
* Dehydroepiandrosterone <=> Dehydroepiandrosterone sulfate. 3'-Phosphoadenylyl sulfate + Dehydroepiandrosterone <=> Adenosine 3',5'-bisphosphate + Dehydroepiandrosterone sulfate (R03405, EC 2.8.2.2). Catalysed by alcohol sulfotransferase: sult2st3, 111848628, 111848629.
* Estrone <=> Estradiol-17beta. Estradiol-17beta + NAD+ <=> Estrone + NADH + H+ (R02352, EC 1.1.1.62). Catalysed by 17beta-estradiol 17-dehydrogenase: hsd17b1 (111855996); 17beta-estradiol 17-dehydrogenase / very-long-chain 3-oxoacyl-CoA reductase: 111841056, hsd17b12a (111859443), hsd20b2 (111860853); 17beta-estradiol 17-dehydrogenase / 3alpha(17beta)-hydroxysteroid dehydrogenase (NAD+) / 3-oxoacyl-[acyl-carrier protein] reductase alpha subunit: hsd17b8; 17beta-estradiol 17-dehydrogenase / 3beta-hydroxysteroid 3-dehydrogenase: hsd17b7.
* Estradiol-17beta <=> 19-Oxotestosterone. 19-Oxotestosterone + Oxygen + [Reduced NADPH---hemoprotein reductase] <=> Estradiol-17beta + Formate + [Oxidized NADPH---hemoprotein reductase] + H2O (R03087, EC 1.14.14.14). Catalysed by aromatase: 111846707.
* 19-Oxotestosterone <=> 19-Hydroxytestosterone. 19-Hydroxytestosterone + [Reduced NADPH---hemoprotein reductase] + Oxygen <=> 19-Oxotestosterone + [Oxidized NADPH---hemoprotein reductase] + 2 H2O (R04761, EC 1.14.14.14). Catalysed by aromatase: 111846707.
* 19-Hydroxytestosterone <=> Testosterone. Testosterone + [Reduced NADPH---hemoprotein reductase] + Oxygen <=> 19-Hydroxytestosterone + [Oxidized NADPH---hemoprotein reductase] + H2O (R02501, EC 1.14.14.14). Catalysed by aromatase: 111846707.
* Testosterone <=> Androstenediol. Testosterone + H+ + NADH <=> Androstenediol + NAD+ (R02499, EC 1.1.1.145, 5.3.3.1). Catalysed by 3beta-hydroxy-Delta5-steroid dehydrogenase / steroid Delta-isomerase: 111860692.
* Estriol <=> 16alpha-Hydroxyestrone. Estriol + NAD+ <=> 16alpha-Hydroxyestrone + NADH + H+ (R04681, EC 1.1.1.62). Catalysed by 17beta-estradiol 17-dehydrogenase: hsd17b1; 17beta-estradiol 17-dehydrogenase / very-long-chain 3-oxoacyl-CoA reductase: 111841056, hsd17b12a, hsd20b2; 17beta-estradiol 17-dehydrogenase / 3alpha(17beta)-hydroxysteroid dehydrogenase (NAD+) / 3-oxoacyl-[acyl-carrier protein] reductase alpha subunit: hsd17b8; 17beta-estradiol 17-dehydrogenase / 3beta-hydroxysteroid 3-dehydrogenase: hsd17b7.
* Estriol <=> 16alpha-Hydroxyestrone. Estriol + NADP+ <=> 16alpha-Hydroxyestrone + NADPH + H+ (R04682, EC 1.1.1.62). Catalysed by 17beta-estradiol 17-dehydrogenase: hsd17b1; 17beta-estradiol 17-dehydrogenase / very-long-chain 3-oxoacyl-CoA reductase: 111841056, hsd17b12a, hsd20b2; 17beta-estradiol 17-dehydrogenase / 3alpha(17beta)-hydroxysteroid dehydrogenase (NAD+) / 3-oxoacyl-[acyl-carrier protein] reductase alpha subunit: hsd17b8; 17beta-estradiol 17-dehydrogenase / 3beta-hydroxysteroid 3-dehydrogenase: hsd17b7.
* Estrone <=> Estradiol-17beta. Estradiol-17beta + NADP+ <=> Estrone + NADPH + H+ (R02353, EC 1.1.1.62). Catalysed by 17beta-estradiol 17-dehydrogenase: hsd17b1; 17beta-estradiol 17-dehydrogenase / very-long-chain 3-oxoacyl-CoA reductase: 111841056, hsd17b12a, hsd20b2; 17beta-estradiol 17-dehydrogenase / 3alpha(17beta)-hydroxysteroid dehydrogenase (NAD+) / 3-oxoacyl-[acyl-carrier protein] reductase alpha subunit: hsd17b8; 17beta-estradiol 17-dehydrogenase / 3beta-hydroxysteroid 3-dehydrogenase: hsd17b7.
* Estrone <=> 16alpha-Hydroxyestrone. Estrone + H+ + Oxygen + NADPH <=> 16alpha-Hydroxyestrone + NADP+ + H2O (R02356, EC 1.14.14.1). Catalysed by cytochrome P450 family 3 subfamily A: 111845480, 111854069.
* Thymine <=> Thymidine. Thymidine + Orthophosphate <=> Thymine + 2-Deoxy-D-ribose 1-phosphate (R01570, EC 2.4.2.4). Catalysed by thymidine phosphorylase: tymp (111846145).
* Thymidine <=> dTMP. ATP + Thymidine <=> ADP + dTMP (R01567, EC 2.7.1.21). Catalysed by thymidine kinase: tk2 (111832982), 111839610, tk1 (111846588).
* dTMP <=> dTDP. dTDP + H2O <=> dTMP + Orthophosphate (R02092, EC 3.6.1.5). Catalysed by apyrase: entpd1, entpd3, entpd8.
* dTDP <=> dTTP. dTTP + H2O <=> dTDP + Orthophosphate (R02095, EC 3.6.1.5). Catalysed by apyrase: entpd1, entpd3, entpd8.
* dTTP <=> dTMP. dTTP + H2O <=> dTMP + Diphosphate (R11323, EC 3.6.1.9, 3.6.1.-). Catalysed by ectonucleotide pyrophosphatase/phosphodiesterase family member 1/3: 111852426, enpp1; putative bifunctional nucleoside triphosphate pyrophosphatase / methyltransferase: asmtl.
* Thymidine <=> dTMP. dTMP + H2O <=> Thymidine + Orthophosphate (R01569, EC 3.1.3.5, 3.1.3.89). Catalysed by 5'-nucleotidase: nt5c1ba, 111836750, nt5c2, nt5c2l1, nt5c1aa, 111858463, 111859462, nt5m; 5'-deoxynucleotidase: hddc2; 5'-nucleotidase: nt5e.
* iGb4-Cer + UDP-N-acetyl-D-galactosamine <=> (Gal)2 (GalNAc)2 (Glc)1 (Cer)1. UDP-N-acetyl-D-galactosamine + iGb4-Cer <=> UDP + G02977 (R11322, EC 2.4.1.88). Catalysed by globoside alpha-N-acetylgalactosaminyltransferase: 111839748, 111846635, 111846689, 111846766.
* Thomsen-Friedenreich antigen <=> Sialyl T antigen. CMP-N-acetylneuraminate + Thomsen-Friedenreich antigen <=> CMP + Sialyl T antigen (R05913, EC 2.4.3.4). Catalysed by beta-galactoside alpha-2,3-sialyltransferase (sialyltransferase 4A): st3gal1 (111843952); beta-galactoside alpha-2,3-sialyltransferase (sialyltransferase 4B): 111848054, st3gal2 (111851910).
* Sialyl T antigen <=> (Gal)1 (GalNAc)1 (Neu5Ac)2 (Ser/Thr)1. CMP-N-acetylneuraminate + Sialyl T antigen <=> CMP + G00027 (R05914, EC 2.4.3.3, 2.4.3.7). Catalysed by N-acetylgalactosaminide alpha-2,6-sialyltransferase (sialyltransferase 7C): st6galnac3 (111846074); N-acetylgalactosaminide alpha-2,6-sialyltransferase (sialyltransferase 7D): st6galnac4 (111841806); alpha-N-acetylgalactosaminide alpha-2,6-sialyltransferase (sialyltransferase 7A): 111848248; alpha-N-acetylgalactosaminide alpha-2,6-sialyltransferase (sialyltransferase 7B): st6galnac (111846578), 111852860, st6galnac2 (111856727).
* (GalNAc)1 (GlcNAc)1 (Ser/Thr)1 <=> (Gal)1 (GalNAc)1 (GlcNAc)1 (Ser/Thr)1. UDP-D-galactose + G00031 <=> UDP + G00032 (R07628, EC 2.4.1.-). Catalysed by beta-1,4-galactosyltransferase 5: 111835933, b4galt5.
* Biotin <=> Biotinyl-5'-AMP. ATP + Biotin <=> Diphosphate + Biotinyl-5'-AMP (R01074, EC 6.3.4.10, 6.3.4.11, 6.3.4.15, 6.3.4.9). Catalysed by biotin---protein ligase: hlcs (111855789), hlcs (111858423).
* Biotinyl-5'-AMP <=> Holo-[carboxylase]. Biotinyl-5'-AMP + Apo-[carboxylase] <=> AMP + Holo-[carboxylase] (R05145, EC 6.3.4.10, 6.3.4.11, 6.3.4.15, 6.3.4.9). Catalysed by biotin---protein ligase: hlcs.
* HCO3- <=> CO2. HCO3- + H+ <=> CO2 + H2O (R10092, EC 4.2.1.1). Catalysed by carbonic anhydrase: ca7 (111833018), ca6 (111835531), ca9 (111835770), car15 (111842049), ca12 (111843528), ca8 (111847242), 111847597, 111848082, 111852548, ca14 (111853306), ca5a (111859195); carbonic anhydrase 2: 111838699, ca2 (111846202); carbonic anhydrase 4: 111838785, 111838788, 111838789, ca4a (111854705).
* Starch <=> alpha-D-Glucose. Starch + H2O <=> D-Glucose + Starch (R01790, EC 3.2.1.3). Catalysed by maltase-glucoamylase: si.
* Starch <=> Dextrin. Starch <=> Dextrin + Maltose (R02112, EC 3.2.1.1). Catalysed by alpha-amylase: amy2a (111849407).
* Maltodextrin <=> Maltose. Maltodextrin + H2O <=> Maltose (R11262, EC 3.2.1.1). Catalysed by alpha-amylase: amy2a.
* Maltose <=> D-Glucose. Maltose + H2O <=> 2 D-Glucose (R00028, EC 3.2.1.20). Catalysed by maltase-glucoamylase: si; lysosomal alpha-glucosidase: gaa, gaa2; neutral alpha-glucosidase C: ganc.
* S-Adenosyl-L-homocysteine <=> S-Adenosyl-L-methionine. S-Adenosyl-L-methionine + Glycine <=> S-Adenosyl-L-homocysteine + Sarcosine (R00367, EC 2.1.1.20). Catalysed by glycine N-methyltransferase: gnmt (111834432).
* 6-Pyruvoyltetrahydropterin <=> 6-Lactoyl-5,6,7,8-tetrahydropterin. 6-Lactoyl-5,6,7,8-tetrahydropterin + NADP+ <=> 6-Pyruvoyltetrahydropterin + NADPH + H+ (R04285, EC 1.1.1.184, 1.1.1.21). Catalysed by aldehyde reductase: 111847035, 111859027; carbonyl reductase 1: cbr1 (111835840), cbr1l (111837929).
* 6-Lactoyl-5,6,7,8-tetrahydropterin <=> Tetrahydrobiopterin. Tetrahydrobiopterin + NADP+ <=> 6-Lactoyl-5,6,7,8-tetrahydropterin + NADPH + H+ (R01813, EC 1.1.1.153). Catalysed by sepiapterin reductase: spra.
* Tetrahydrobiopterin <=> Dihydrobiopterin. Dihydrobiopterin + NADH + H+ <=> Tetrahydrobiopterin + NAD+ (R01793, EC 1.5.1.34). Catalysed by dihydropteridine reductase: qdpr (111837419).
* 7,8-Dihydrobiopterin <=> Sepiapterin. 7,8-Dihydrobiopterin + NADP+ <=> Sepiapterin + NADPH + H+ (R02975, EC 1.1.1.153, 1.1.1.184). Catalysed by sepiapterin reductase: spra; carbonyl reductase 1: cbr1, cbr1l.
* Tetrahydrobiopterin <=> Dihydrobiopterin. Dihydrobiopterin + NADPH + H+ <=> Tetrahydrobiopterin + NADP+ (R01794, EC 1.5.1.34). Catalysed by dihydropteridine reductase: qdpr.
* Tetrahydrobiopterin <=> 4a-Hydroxytetrahydrobiopterin. L-Phenylalanine + Tetrahydrobiopterin + Oxygen <=> L-Tyrosine + 4a-Hydroxytetrahydrobiopterin (R07211, EC 1.14.16.1). Catalysed by phenylalanine-4-hydroxylase: pah.
* 4a-Hydroxytetrahydrobiopterin <=> Dihydrobiopterin. 4a-Hydroxytetrahydrobiopterin <=> Dihydrobiopterin + H2O (R04734, EC 4.2.1.96). Catalysed by 4a-hydroxytetrahydrobiopterin dehydratase: pcbd2 (111847944), pcbd1 (111848993), 111849018.
* Tetrahydrobiopterin <=> 4a-Hydroxytetrahydrobiopterin. L-Tyrosine + Tetrahydrobiopterin + Oxygen <=> 3,4-Dihydroxy-L-phenylalanine + 4a-Hydroxytetrahydrobiopterin (R07212, EC 1.14.16.2). Catalysed by tyrosine 3-monooxygenase: th2, th.
* Tetrahydrobiopterin <=> 4a-Hydroxytetrahydrobiopterin. L-Tryptophan + Tetrahydrobiopterin + Oxygen <=> 5-Hydroxy-L-tryptophan + 4a-Hydroxytetrahydrobiopterin (R07213, EC 1.14.16.4). Catalysed by tryptophan 5-monooxygenase: tph1a, 111835440, tph2.
* Tetrahydrobiopterin <=> 6-(1'-Hydroxy-2'-oxopropyl)-tetrahydropterin. Tetrahydrobiopterin + NADP+ <=> 6-(1'-Hydroxy-2'-oxopropyl)-tetrahydropterin + NADPH + H+ (R11764, EC 1.1.1.21). Catalysed by aldehyde reductase: 111847035, 111859027.
* 6-(1'-Hydroxy-2'-oxopropyl)-tetrahydropterin <=> 6-Pyruvoyltetrahydropterin. 6-(1'-Hydroxy-2'-oxopropyl)-tetrahydropterin + NADP+ <=> 6-Pyruvoyltetrahydropterin + NADPH + H+ (R11763, EC 1.1.1.153). Catalysed by sepiapterin reductase: spra.
* Tetrahydrobiopterin <=> 7,8-Dihydrobiopterin. Tetrahydrobiopterin + NADP+ <=> 7,8-Dihydrobiopterin + NADPH + H+ (R11765, EC 1.5.1.3). Catalysed by dihydrofolate reductase: 111838706, dhfr.
* Naringenin <=> Naringenin 7-O-beta-D-glucoside. Naringenin 7-O-beta-D-glucoside + H2O <=> Naringenin + beta-D-Glucose (R13081, EC 3.2.1.21). Catalysed by beta-glucosidase: gba3.
* N-Acetylneuraminate <=> N-Acetyl-D-mannosamine. N-Acetylneuraminate <=> N-Acetyl-D-mannosamine + Pyruvate (R01811, EC 4.1.3.3). Catalysed by N-acetylneuraminate lyase: npl (111860259).
* Tyramine <=> 4-Hydroxyphenylacetaldehyde. Tyramine + H2O + Oxygen <=> 4-Hydroxyphenylacetaldehyde + Ammonia + Hydrogen peroxide (R02382, EC 1.4.3.21, 1.4.3.4). Catalysed by monoamine oxidase: 111833215, maoa, 111859861; primary-amine oxidase: aoc2.
* Very-long-chain acyl-CoA <=> Very-long-chain trans-2,3-dehydroacyl-CoA. Very-long-chain acyl-CoA + NADP+ <=> Very-long-chain trans-2,3-dehydroacyl-CoA + NADPH + H+ (R10828, EC 1.3.1.93). Catalysed by very-long-chain enoyl-CoA reductase: 111840958, 111849227, 111849411.
* 1,3-Diaminopropane <=> 3-Aminopropanal. 1,3-Diaminopropane + Oxygen + H2O <=> 3-Aminopropanal + Ammonia + Hydrogen peroxide (R03139, EC 1.4.3.21). Catalysed by primary-amine oxidase: aoc2.
* (S)-4-Hydroxymandelonitrile <=> Dhurrin. Dhurrin + H2O <=> (S)-4-Hydroxymandelonitrile + beta-D-Glucose (R10035, EC 3.2.1.21). Catalysed by beta-glucosidase: gba3.
* Sphinganine <=> Sphinganine 1-phosphate. ATP + Sphinganine <=> ADP + Sphinganine 1-phosphate (R02976, EC 2.7.1.91). Catalysed by sphingosine kinase: sphk1, sphk2.
* Sphinganine 1-phosphate <=> Ethanolamine phosphate. Sphinganine 1-phosphate <=> Ethanolamine phosphate + Hexadecanal (R02464, EC 4.1.2.27). Catalysed by sphinganine-1-phosphate aldolase: sgpl1.
* Ethanolamine phosphate <=> Acetaldehyde. Ethanolamine phosphate + H2O <=> Acetaldehyde + Ammonia + Orthophosphate (R00748, EC 4.2.3.2). Catalysed by ethanolamine-phosphate phospho-lyase: etnppl (111852760).
* Sphinganine <=> Dihydroceramide. Dihydroceramide + H2O <=> Fatty acid + Sphinganine (R06518, EC 3.5.1.23). Catalysed by dihydroceramidase: 111838275, acer3 (111860768); acid ceramidase: asah1b; neutral ceramidase: asah2.
* Sphinganine <=> Sphinganine 1-phosphate. Sphinganine 1-phosphate + H2O <=> Sphinganine + Orthophosphate (R06520, EC 3.1.3.4). Catalysed by phospholipid phosphatase: 111834893, 111836606, 111847598, 111849232, plpp1a, plpp1b, 111859931, plpp2b; sphingosine-1-phosphate phosphatase 1: sgpp1a (111844461), sgpp1 (111851059); sphingosine-1-phosphate phosphotase 2: sgpp2 (111860299).
* Phytosphingosine <=> Phytoceramide. Phytoceramide + H2O <=> Fatty acid + Phytosphingosine (R06528, EC 3.5.1.23). Catalysed by acid ceramidase: asah1b; neutral ceramidase: asah2.
* N-Acylsphingosine <=> Ceramide 1-phosphate. ATP + N-Acylsphingosine <=> ADP + Ceramide 1-phosphate (R01495, EC 2.7.1.138). Catalysed by ceramide kinase: cerk (111853395), 111857069.
* N-Acylsphingosine <=> Sphingosine. Acyl-CoA + Sphingosine <=> CoA + N-Acylsphingosine (R01496, EC 2.3.1.291, 2.3.1.297, 2.3.1.298, 2.3.1.299). Catalysed by sphingoid base N-stearoyltransferase: 111847689, 111860256; sphingoid base N-palmitoyltransferase: cers5, cers6; very-long-chain ceramide synthase: 111841093, 111847592, 111853313, 111860425; very-long-chain ceramide synthase / ultra-long-chain ceramide synthase: cers3a.
* Sphingosine <=> Psychosine. UDP-alpha-D-galactose + Sphingosine <=> UDP + Psychosine (R01928, EC 2.4.1.47). Catalysed by ceramide galactosyltransferase: ugt8.
* Sphingosine <=> Sphingosine 1-phosphate. Sphingosine 1-phosphate + H2O <=> Sphingosine + Orthophosphate (R06521, EC 3.1.3.4). Catalysed by phospholipid phosphatase: 111834893, 111836606, 111847598, 111849232, plpp1a, plpp1b, 111859931, plpp2b; sphingosine-1-phosphate phosphatase 1: sgpp1a, sgpp1; sphingosine-1-phosphate phosphotase 2: sgpp2.
* Sphingosine <=> Psychosine. Psychosine + H2O <=> D-Galactose + Sphingosine (R13179, EC 3.2.1.46). Catalysed by galactosylceramidase: galcb (111850944).
* N-Acylsphingosine <=> Glucosylceramide. Glucosylceramide + H2O <=> D-Glucose + N-Acylsphingosine (R01498, EC 3.2.1.45). Catalysed by glucosylceramidase: gba1 (111840882); non-lysosomal glucosylceramidase: gba2 (111850980).
* N-Acylsphingosine <=> Sphingomyelin. Sphingomyelin + H2O <=> N-Acylsphingosine + Choline phosphate (R02541, EC 3.1.4.12). Catalysed by sphingomyelin phosphodiesterase: smpd1 (111838002); sphingomyelin phosphodiesterase 2: smpd2a (111855241); sphingomyelin phosphodiesterase 3: smpd5 (111850452), smpd3 (111859177); sphingomyelin phosphodiesterase 4: smpd4 (111833223); ectonucleotide pyrophosphatase/phosphodiesterase family member 7: enpp7.1 (111849618), 111850870, 111856080.
